One subsystem of AGORA 1.03 Sulfolobus solfataricus P2, a genome-scale metabolic model of Sulfolobus solfataricus P2: 3 reactions and 2 genes.

1. Dimethylallyltranstransferase, EC 2.5.1.1
   Dimethylallyl diphosphate + Isopentenyl diphosphate => Geranyl diphosphate + Diphosphate  (cytosol)
   Genes: g.637.peg.2043 and unknown genes

2. Geranyltranstransferase, EC 2.5.1.10
   Geranyl diphosphate + Isopentenyl diphosphate => Farnesyl diphosphate + Diphosphate  (cytosol)
   Genes: g.637.peg.2043 and unknown genes

3. Farnesyltranstransferase, EC 2.5.1.29
   Farnesyl diphosphate + Isopentenyl diphosphate => 2-trans,6-trans,10-trans-geranylgeranyl diphosphate(3-) + Diphosphate  (cytosol)
   Genes: g.637.peg.2043 or g.637.peg.1294

Genes: g.637.peg.2043, g.637.peg.1294

Subsystem: Cholesterol metabolism